AGORA2 Staphylococcus aureus A6224: Glutamate metabolism
Organism: Staphylococcus aureus A6224
7 reactions and 8 genes.

reaction | equation | compartment | EC | gene rule | PMID
1-pyrroline-5-carboxylate dehydrogenase | 1-Pyrroline-5-carboxylate + 2 H2O + NAD+ => L-glutamate + H+ + NADH | cytosol | 1.5.1.12 | SAHG_RS11500 | -
Glutamine Synthetase | ATP + L-glutamate + Ammonium => ADP + L-glutamine + H+ + phosphate | cytosol | 6.3.1.2 | 553568.3.1683_18.peg | -
L-Glutamate:NADP+ oxidoreductase (transaminating) | 2 L-glutamate + NADP+ <=> 2-Oxoglutarate + L-glutamine + H+ + NADPH | cytosol | 1.4.1.13 | SAHG_RS07370 and SAHG_RS07365 | -
D-alanine transaminase | 2-Oxoglutarate + D-alanine <=> D-Glutamate + Pyruvate | cytosol | 2.6.1.21 | SAHG_RS07950 | -
glutamate racemase | D-Glutamate <=> L-glutamate | cytosol | 5.1.1.3 | 553568.3.2139.peg | -
glutamate synthase (NADH2) | 2-Oxoglutarate + L-glutamine + H+ + NADH => 2 L-glutamate + NAD+ | cytosol | 1.4.1.13 | 553568.3.489_1.peg or 553568.3.490_2.peg | -
1-pyrroline-5-carboxylate dehydrogenase | L-Glutamate 5-semialdehyde + H2O + NAD+ => L-glutamate + 2 H+ + NADH | cytosol | 1.5.1.12 | SAHG_RS11500 | -